One subsystem of The Consensus Genome-Scale Metabolic Model of Yeast (hongzhonglu/digital_cell_course), a genome-scale metabolic model of Saccharomyces cerevisiae S288C: 24 reactions and 25 genes.

reaction | equation | compartment | EC | gene rule | PMID
alanyl-tRNA synthetase | ATP + L-alanine + tRNA(Ala) → Ala-tRNA(Ala) + AMP + diphosphate | cytoplasm | 6.1.1.7 | ALA1 | 7761427
arginyl-tRNA synthetase | ATP + L-arginine + tRNA(Arg) → AMP + Arg-tRNA(Arg) + diphosphate | cytoplasm | 6.1.1.19 | YDR341C | -
Asparaginyl-tRNA synthetase | ATP + L-asparagine + tRNA(Asn) → AMP + Asn-tRNA(Asn) + diphosphate | cytoplasm | 6.1.1.22 | DED81 | 9605503
Aspartyl-tRNA synthetase | ATP + L-aspartate + tRNA(Asp) → AMP + Asp-tRNA(Asp) + diphosphate | cytoplasm | 6.1.1.12 | DPS1 | 3902099
cysteinyl-tRNA synthetase | ATP + L-cysteine + tRNA(Cys) → AMP + Cys-tRNA(Cys) + diphosphate | cytoplasm | 6.1.1.16 | CRS1 | 9523015
glutaminyl-tRNA synthetase | ATP + L-glutamine + tRNA(Gln) → AMP + diphosphate + Gln-tRNA(Gln) | cytoplasm | 6.1.1.18 | GLN4 | 2991203
glutamyl-tRNA synthetase | ATP + L-glutamate + tRNA(Glu) → AMP + diphosphate + Glu-tRNA(Glu) | cytoplasm | 6.1.1.17 | GUS1 | -
glycyl-tRNA synthetase | ATP + L-glycine + tRNA(Gly) → AMP + diphosphate + Gly-tRNA(Gly) | cytoplasm | 6.1.1.14 | GRS1 or GRS2 | 10874035
histidyl-tRNA synthetase | ATP + L-histidine + tRNA(His) → AMP + diphosphate + His-tRNA(His) | cytoplasm | 6.1.1.21 | HTS1 | 1459448
histidyl-tRNA synthetase | ATP + L-histidine + tRNA(His) → AMP + diphosphate + His-tRNA(His) | mitochondrion | 6.1.1.21 | HTS1 | 1459448
isoleucyl-tRNA synthetase | ATP + L-isoleucine + tRNA(Ile) → AMP + diphosphate + Ile-tRNA(Ile) | cytoplasm | 6.1.1.5 | ILS1 | 7619074
leucyl-tRNA synthetase | ATP + L-leucine + tRNA(Leu) → AMP + diphosphate + Leu-tRNA(Leu) | cytoplasm | 6.1.1.4 | CDC60 | 9742237
lysyl-tRNA synthetase | ATP + L-lysine + tRNA(Lys) → AMP + diphosphate + Lys-tRNA(Lys) | cytoplasm | 6.1.1.6 | KRS1 | 2903861
methionyl-tRNA synthetase | ATP + L-methionine + tRNA(Met) → AMP + diphosphate + Met-tRNA(Met) | cytoplasm | 6.1.1.10 | MES1 | 6304034
phenylalanyl-tRNA synthetase | ATP + L-phenylalanine + tRNA(Phe) → AMP + diphosphate + Phe-tRNA(Phe) | cytoplasm | 6.1.1.20 | FRS2 and FRS1 | 3049607
prolyl-tRNA synthetase | ATP + L-proline + tRNA(Pro) → AMP + diphosphate + Pro-tRNA(Pro) | cytoplasm | 6.1.1.15 | YHR020W | -
seryl-tRNA synthetase | ATP + L-serine + tRNA(Ser) → AMP + diphosphate + Ser-tRNA(Ser) | cytoplasm | 6.1.1.11 | SES1 or DIA4 | 3031581
threonyl-tRNA synthetase | ATP + L-threonine + tRNA(Thr) → AMP + diphosphate + Thr-tRNA(Thr) | cytoplasm | 6.1.1.3 | THS1 | 2995918
tryptophanyl-tRNA synthetase | ATP + L-tryptophan + tRNA(Trp) → AMP + diphosphate + Trp-tRNA(Trp) | cytoplasm | 6.1.1.2 | WRS1 | 9046085
tyrosyl-tRNA synthetase | ATP + L-tyrosine + tRNA(Tyr) → AMP + diphosphate + Tyr-tRNA(Tyr) | cytoplasm | 6.1.1.1 | TYS1 | 8509419
valyl-tRNA synthetase | ATP + L-valine + tRNA(Val) → AMP + diphosphate + Val-tRNA(Val) | cytoplasm | 6.1.1.9 | VAS1 | 3294828
valyl-tRNA synthetase | ATP + L-valine + tRNA(Val) → AMP + diphosphate + Val-tRNA(Val) | mitochondrion | 6.1.1.9 | VAS1 | 3294828
Glutamyl-tRNA(Gln) amidotransferase subunit B, mitochondrial (Glu-AdT subunit B) (EC 6.3.5.-) (Cytochrome c oxidase assembly factor PET112) | ATP + H2O + L-glutamyl-tRNA(Gln) + L-glutamine → ADP + H+ + L-glutamate + phosphate + Gln-tRNA(Gln) | mitochondrion | 6.3.5.- | PET112 | -
glutamyl-tRNA synthetase | ATP + L-glutamate + tRNA(Glu) → AMP + diphosphate + Glu-tRNA(Glu) | mitochondrion | 6.1.1.17 | MSE1 | 7607232

Genes: ALA1, YDR341C, DED81, DPS1, CRS1, GLN4, GUS1, MSE1, GRS1, GRS2, HTS1, ILS1, CDC60, KRS1, MES1, FRS2, FRS1, YHR020W, SES1, DIA4, THS1, WRS1, TYS1, VAS1, PET112

Subsystem: tRNA metabolism